Aflatoxin biosynthesis in Escherichia coli (strain ATCC 55124 / KO11)
Subsystem of Path2Models BMID000000141052, a genome-scale metabolic model of Escherichia coli (strain ATCC 55124 / KO11). It holds 1 reaction and 4 genes.
The model assigns no subsystems; reactions are grouped by the KEGG pathway of their KEGG reaction, so a group may be only a fragment of its pathway. Arrows are two-way because the pipeline did not curate directions.

1. Acetyl-CoA:carbon-dioxide ligase (ADP-forming), EC 6.4.1.2
   H(+) + malonyl-CoA(5-) + ADP + phosphate <=> acetyl-CoA(4-) + ATP + bicarbonate  (intracellular)
   Genes: EKO11_0469 or EKO11_0470 or EKO11_1449 or EKO11_3733
   KEGG R00742